Cardiolipin Biosynthesis CL(18:4(6Z,9Z,12Z,15Z)/18:1(9Z)/20:4(5Z,8Z,11Z,14Z)/16:1(9Z)) (SMP0219758)

Organism: Homo sapiens
Category: Metabolic

Description
Cardiolipin (CL) is an important component of the inner mitochondrial membrane where it constitutes about 20% of the total lipid composition. It is essential for the optimal function of numerous enzymes that are involved in mitochondrial energy metabolism (Wikipedia). Cardiolipin biosynthesis occurs mainly in the mitochondria, but there also exists an alternative synthesis route for CDP-diacylglycerol that takes place in the endoplasmic reticulum. This second route may supplement this pathway. All membrane-localized enzymes are coloured dark green in the image. First, dihydroxyacetone phosphate (or glycerone phosphate) from glycolysis is used by the cytosolic enzyme glycerol-3-phosphate dehydrogenase [NAD(+)] to synthesize sn-glycerol 3-phosphate. Second, the mitochondrial outer membrane enzyme glycerol-3-phosphate acyltransferase esterifies an acyl-group to the sn-1 position of sn-glycerol 3-phosphate to form 1-acyl-sn-glycerol 3-phosphate (lysophosphatidic acid or LPA). Third, the enzyme 1-acyl-sn-glycerol-3-phosphate acyltransferase converts LPA into phosphatidic acid (PA or 1,2-diacyl-sn-glycerol 3-phosphate) by esterifying an acyl-group to the sn-2 position of the glycerol backbone. PA is then transferred to the inner mitochondrial membrane to continue cardiolipin synthesis. Fourth, magnesium-dependent phosphatidate cytidylyltransferase catalyzes the conversion of PA into CDP-diacylglycerol. Fifth, CDP-diacylglycerol--glycerol-3-phosphate 3-phosphatidyltransferase synthesizes phosphatidylglycerophosphate (PGP). Sixth, phosphatidylglycerophosphatase and protein-tyrosine phosphatase dephosphorylates PGP to form phosphatidylglycerol (PG). Last, cardiolipin synthase catalyzes the synthesis of cardiolipin by transferring a phosphatidyl group from a second CDP-diacylglycerol to PG. It requires a divalent metal cation cofactor.

Reactions among these elements
1. Dihydroxyacetone phosphate + NADH => Glycerol 3-phosphate + NAD; enzyme: Glycerol-3-phosphate dehydrogenase [NAD(+)], cytoplasmic (GPD1)
2. Stearidonoyl-CoA + Glycerol 3-phosphate => Coenzyme A + LysoPA(18:4(6Z,9Z,12Z,15Z)/0:0); enzyme: Glycerol-3-phosphate acyltransferase (GPAM)

Proteins
Glycerol-3-phosphate dehydrogenase [NAD(+)], cytoplasmic (GPD1, P21695); 1-Acyl-sn-glycerol-3-phosphate acyltransferase epsilon (AGPAT5, Q9NUQ2); Phosphatidate cytidylyltransferase 2 (CDS2, O95674); CDP-diacylglycerol--glycerol-3-phosphate 3-phosphatidyltransferase, mitochondrial (PGS1, Q32NB8); Phosphatidylglycerophosphatase and protein-tyrosine phosphatase 1 (PTPMT1, Q8WUK0); Cardiolipin synthase (CRLS1, Q9UJA2); Glycerol-3-phosphate acyltransferase

Genes in the diagram
GPAM

Metabolites
CDP-DG(20:4(5Z,8Z,11Z,14Z)/16:1(9Z)); Coenzyme A; Cytidine monophosphate; Cytidine triphosphate; Dihydroxyacetone phosphate; Glycerol 3-phosphate; Hydrogen Ion; LysoPA(18:4(6Z,9Z,12Z,15Z)/0:0); NAD; NADH; Oleoyl-CoA; PA(18:4(6Z,9Z,12Z,15Z)/18:1(9Z)); PG(16:0/16:0); Phosphate; Pyrophosphate; Stearidonoyl-CoA; Water

References
PMID 16678169, PMID 21173190, PMID 22409430, PMID 16460752, PMID 24549054, PMID 7772607, PMID 14702039, PMID 17974005